Dermacoccus_nishinomiyaensis (opencobra/cobratoolbox): beta-Alanine metabolism
Organism: Dermacoccus nishinomiyaensis
5 reactions and 8 genes.

- H2O + 3-hydroxypropanoyl-CoA(4-) => H+ + CoA + 3-hydroxypropionate in the cytosol. 3-hydroxyisobutyryl-Coenzyme A hydrolase (EC 3.1.2.4), encoded by g.244937.CDS.722.
- H2O + NAD+ + 4-Aminobutanal => 2 H+ + NADH + 4-Aminobutanoate in the cytosol. Aminobutyraldehyde dehydrogenase (EC 1.2.1.-, 1.2.1.19, 1.2.1.3), encoded by (g.244937.CDS.2756 or g.244937.CDS.440 or g.244937.CDS.182 or g.244937.CDS.2256) or (g.244937.CDS.2795 or g.244937.CDS.2409).
- H2O + NADP+ + 4-Aminobutanal <=> 2 H+ + NADPH + 4-Aminobutanoate in the cytosol. 4-Aminobutyraldehyde:nad[c]+ oxidoreductase, encoded by g.244937.CDS.2756 or g.244937.CDS.440 or g.244937.CDS.182 or g.244937.CDS.2256.
- H+ + L-aspartate(1-) => CO2 + beta-alanine in the cytosol. aspartate 1-decarboxylase (EC 4.1.1.11, 4.1.1.15), encoded by g.244937.CDS.266.
- H2O + NAD+ + beta-Aminopropion aldehyde => 2 H+ + NADH + beta-alanine in the cytosol. beta-Aminopropion aldehyde:NAD+ oxidoreductase, encoded by g.244937.CDS.182 or g.244937.CDS.440 or g.244937.CDS.2256 or g.244937.CDS.2756.